Purine metabolism in an organism or community that the file does not name
Subsystem of test_model (AzizBenA/iABA974_SoF1_GEM), a genome-scale metabolic model of an organism or community that the file does not name. It holds 3 reactions and 3 genes.
The model file names no subsystems; reactions are grouped by the subsystem or pathway that their identifiers have in BiGG, VMH, KEGG or MetaCyc, so a group may be only a fragment of its pathway.

- DGDP + H+ + Phosphoenolpyruvate → DGTP + Pyruvate in the cytosol. DGTP:pyruvate 2-O-phosphotransferase, cytosol (EC 2.7.1.40), encoded by AAFOLC_21820.
- ATP + Deoxyguanosine → ADP + DGMP + H+ in the cytosol. Deoxyguanosine kinase (EC 2.7.1.113, 2.7.1.145, 2.7.1.74), encoded by AAFOLC_04925.
- ATP + IDP ⇌ ADP + ITP in the cytosol. Nucleoside diphosphate kinase  ATPIDP (EC 2.7.4.6), encoded by AAFOLC_01350.